AGORA2 Escherichia coli EC1738: Folate metabolism
Organism: Escherichia coli EC1738
29 reactions and 32 genes.

reaction | equation | compartment | EC | gene rule | PMID
4-amino-4-deoxychorismate synthase | chorismate + L-glutamine → 4-amino-4-deoxychorismate + L-glutamate | cytosol | 2.6.1.85 | 1005535.3.2611_22.peg or 1005535.3.4419_21.peg | -
4-aminobenzoate synthase | 4-amino-4-deoxychorismate → 4-Aminobenzoate + H+ + Pyruvate | cytosol | 4.1.3.38 | 1005535.3.1631.peg | -
dihydropteroate synthase | 2-Amino-4-hydroxy-6-hydroxymethyl-7,8-dihydropteridine + 4-Aminobenzoate → Dihydropteroate + H2O | cytosol | 2.5.1.15 | (ECEC1738_RS05840 or WP_000764731.1) or WP_000445231.1 | -
dihydrofolate synthase | ATP + Dihydropteroate + L-glutamate → ADP + 7,8-Dihydrofolate + H+ + phosphate | cytosol | 6.3.2.12 | 1005535.3.3334_11_19.peg | -
dihydrofolate reductase | 7,8-Dihydrofolate + NADP+ ⇌ Folate + NADPH | cytosol | 1.5.1.3 | ECEC1738_RS14415 or (ECEC1738_RS23805 or WP_000624372.1) | -
Dihydrofolate Reductase | 7,8-Dihydrofolate + H+ + NADPH ⇌ NADP+ + 5,6,7,8-Tetrahydrofolate | cytosol | 1.5.1.3 | 1005535.3.280_12.peg | -
5-Formyltetrahydrofolate:L-glutamate N-formiminotransferase | 5-formyltetrahydrofolate(2-) + L-glutamate ⇌ H+ + N-Formyl-L-glutamate + 5,6,7,8-Tetrahydrofolate | cytosol | - | ECEC1738_RS05335 or WP_000004459.1 | -
TetrahydrofolateL-glutamate gamma-ligase (ADP-forming) | ATP + L-glutamate + 5,6,7,8-Tetrahydrofolate → ADP + H+ + phosphate + Tetrahydrofolyl-[Glu](2) | cytosol | 6.3.2.17 | 1005535.3.3334_11_19.peg | -
Glutamate formiminotransferase (EC 2.1.2.5) @ Glutamate formyltransferase | 5-Formiminotetrahydrofolate + L-glutamate ⇌ N-Formimidoyl-L-glutamate + H+ + 5,6,7,8-Tetrahydrofolate | cytosol | 2.1.2.5 | WP_000004459.1 or ECEC1738_RS05335 | -
Glycine Cleavage System | Glycine + NAD+ + 5,6,7,8-Tetrahydrofolate → CO2 + 5,10-Methylenetetrahydrofolate + NADH + Ammonium | cytosol | 2.1.2.10 | ECEC1738_RS09325 or WP_001028610.1 | -
methylenetetrahydrofolate reductase NADPH2 | 5-Methyltetrahydrofolate + NADP+ ⇌ 2 H+ + 5,10-Methylenetetrahydrofolate + NADPH | cytosol | 1.5.1.20 | ECEC1738_RS25105 or WP_001008791.1 | -
Methylenetetrahydrofolate Dehydrogenase (NADP) | 5,10-Methylenetetrahydrofolate + NADP+ ⇌ 5,10-Methenyltetrahydrofolate + NADPH | cytosol | 1.5.1.5 | ECEC1738_RS21050 and ECEC1738_RS21050 | -
aminomethyltransferase | 5-formyltetrahydrofolate(2-) + H+ ⇌ H2O + 5,10-Methenyltetrahydrofolate | cytosol | - | WP_001028610.1 or ECEC1738_RS09325 | -
Methenyltetrahydrofolate Cyclohydrolase | H2O + 5,10-Methenyltetrahydrofolate ⇌ 10-Formyltetrahydrofolate + H+ | cytosol | 3.5.4.9 | ECEC1738_RS21050 and ECEC1738_RS21050 | -
Folylpolyglutamate Synthetase (10Fthf) | 10-Formyltetrahydrofolate + ATP + 4 L-glutamate → 10-formyltetrahydrofolate-[Glu](5) + ADP + 3 H2O + H+ + phosphate | cytosol | 6.3.2.17 | ECEC1738_RS10160 and ECEC1738_RS10160 | -
formyltetrahydrofolate deformylase | 10-Formyltetrahydrofolate + H2O → Formate + H+ + 5,6,7,8-Tetrahydrofolate | cytosol | 3.5.1.10 | ECEC1738_RS16745 or WP_000555853.1 | -
rxn03005 | N2-Formyl-N1-(5-phospho-D-ribosyl)glycinamide + 2 H+ + 5,6,7,8-Tetrahydrofolate ⇌ N1-(5-Phospho-D-ribosyl)glycinamide + H2O + 5,10-Methenyltetrahydrofolate | cytosol | - | ECEC1738_RS09325 or WP_001028610.1 | -
dihydropteroate synthase | 2-Amino-4-hydroxy-6-hydroxymethyl-7,8-dihydropteridine diphosphate + 4-Aminobenzoate → Dihydropteroate + Diphosphate | cytosol | 2.5.1.15 | 1005535.3.4259.peg | -
alkaline phosphatase (Dihydroneopterin) | 7,8-dihydroneopterin 3-triphosphate(4-) + 3 H2O → Dihydroneopterin + 2 H+ + 3 phosphate | cytosol | 3.1.3.1 | WP_001301493.1 or ECEC1738_RS21810 | -
dihydroneopterin aldolase | Dihydroneopterin → 2-Amino-4-hydroxy-6-hydroxymethyl-7,8-dihydropteridine + glycolaldehyde | cytosol | 4.1.2.25 | 1005535.3.4136_7.peg | -
2-amino-4-hydroxy-6-hydroxymethyldihydropteridine diphosphokinase | 2-Amino-4-hydroxy-6-hydroxymethyl-7,8-dihydropteridine + ATP → 2-Amino-4-hydroxy-6-hydroxymethyl-7,8-dihydropteridine diphosphate + AMP + H+ | cytosol | 2.7.6.3 | 1005535.3.376.peg | -
Meso-diaminopimelate D-dehydrogenase | meso-2,6-Diaminoheptanedioate + H2O + NADP+ ⇌ H+ + L-2-Amino-6-oxopimelate + NADPH + Ammonium | cytosol | 1.4.1.16 | 1005535.3.3820.peg | -
Dihydroneopterin triphosphate pyrophosphatase | 7,8-dihydroneopterin 3-triphosphate(4-) + H2O → Dihydroneopterin monophosphate + H+ + Diphosphate | cytosol | 3.6.1.- | - | -
Dihydroneopterin monophosphate dephosphorylase | Dihydroneopterin monophosphate + H2O → Dihydroneopterin + phosphate | cytosol | 3.6.1.- | - | -
5-Formethyltetrahydrofolate Cyclo-Ligase | 5-formyltetrahydrofolate(2-) + ATP → ADP + 5,10-Methenyltetrahydrofolate + phosphate | cytosol | 6.3.3.2 | ECEC1738_RS07470 or WP_000192748.1 | -
GTP 7, 8-8, 9-Dihydrolase | GTP + H2O → Formamidopyrimidine nucleoside triphosphate | cytosol | 3.5.4.16 | ECEC1738_RS10915 or (WP_001065705.1 or ECEC1738_RS03525) | -
Formamidopyrimidine Nucleoside Triphosphate 7, 8-8, 9-Dihydrolase | Formamidopyrimidine nucleoside triphosphate + H2O → 2,5-Diaminopyrimidine nucleoside triphosphate + Formate + H+ | cytosol | 3.5.4.16 | ECEC1738_RS10915 or (WP_001065705.1 or ECEC1738_RS03525) | -
GTP 7, 8-8, 9-Dihydrolase | 2,5-Diaminopyrimidine nucleoside triphosphate → 2,5-Diamino-6-(5-triphosphoryl-3,4-trihydroxy-2-oxopentyl)- amino-4-oxopyrimidine | cytosol | 3.5.4.16 | ECEC1738_RS10915 or (WP_001065705.1 or ECEC1738_RS03525) | -
2-Amino-4-Hydroxy-6- (Erythro-1, 2, 3-Trihydroxypropyl) Dihydropteridine Triphosphate 7, 8-8, 9-Dihydrolase | 7,8-dihydroneopterin 3-triphosphate(4-) + H2O → 2,5-Diamino-6-(5-triphosphoryl-3,4-trihydroxy-2-oxopentyl)- amino-4-oxopyrimidine | cytosol | 3.5.4.16 | ECEC1738_RS10915 or (ECEC1738_RS03525 or WP_001065705.1) | -